methylerythritol phosphate pathway II in Megasphaera elsdenii
Subsystem of Generated by homology with MetaCyc database (JunGeng/Microbiota-D3), a genome-scale metabolic model of Megasphaera elsdenii. It holds 4 reactions and 5 genes.

reaction | equation | compartment | EC | gene rule | PMID
1-deoxy-D-xylulose-5-phosphate synthase;1-deoxy-D-xylulose 5-phosphate synthase;1-deoxyxylulose-5-phosphate synthase | D-glyceraldehyde 3-phosphate + H+ + pyruvate -> CO2 + 1-deoxy-D-xylulose 5-phosphate | system | 2.2.1.7 | WP_054336334.1 or WP_054336519.1 | -
1-deoxy-D-xylulose 5-phosphate reductoisomerase;1-deoxy-D-ribulose 5-phosphate reductoisomerase | 2-C-methyl-D-erythritol 4-phosphate + NADP+ <-> 1-deoxy-D-xylulose 5-phosphate + NADPH + H+ | system | 1.1.1.267 | WP_054336542.1 | -
4-(cytidine 5'-diphospho)-2-C-methyl-D-erythritol kinase;4-diphosphocytidyl-2-C-methyl-D-erythritol kinase | 4-(cytidine 5'-diphospho)-2-C-methyl-D-erythritol + ATP -> 2-phospho-4-(cytidine 5'-diphospho)-2-C-methyl-D-erythritol + ADP + H+ | system | 2.7.1.148 | WP_014015074.1 | -
2-C-methyl-D-erythritol 2,4-cyclodiphosphate synthase;2C-methyl-D-erythritol 2,4-cyclodiphosphate synthase | 2-phospho-4-(cytidine 5'-diphospho)-2-C-methyl-D-erythritol -> 2-C-methyl-D-erythritol-2,4-cyclodiphosphate + CMP | system | 4.6.1.12 | WP_054336876.1 | -

Genes: WP_054336876.1, WP_054336334.1, WP_054336519.1, WP_054336542.1, WP_014015074.1